Histidine metabolism in Escherichia coli str. K-12 substr. MG1655
Subsystem of EX_acgam_e13.33-EX_phe__L_e15.0Context_Model (extrevaro/e-merlin), a genome-scale metabolic model of Escherichia coli str. K-12 substr. MG1655. It holds 10 reactions and 9 genes.
The model file names no subsystems; reactions are grouped by the subsystem or pathway that their identifiers have in BiGG, VMH, KEGG or MetaCyc, so a group may be only a fragment of its pathway.

1. Phosphoribosylpyrophosphate synthetase (PRPPS), EC 2.7.6.1
   ATP C10H12N5O13P3 + Alpha-D-Ribose 5-phosphate ⇌ AMP C10H12N5O7P + H+ + 5-Phospho-alpha-D-ribose 1-diphosphate  (cytosol)
   Genes: prs

2. ATP phosphoribosyltransferase (ATPPRT), EC 2.4.2.17
   ATP C10H12N5O13P3 + 5-Phospho-alpha-D-ribose 1-diphosphate → Diphosphate + 1-(5-Phosphoribosyl)-ATP  (cytosol)
   Genes: hisG

3. Phosphoribosyl-ATP pyrophosphatase (PRATPP), EC 3.6.1.31
   H2O + 1-(5-Phosphoribosyl)-ATP → H+ + Diphosphate + 1-(5-Phosphoribosyl)-AMP  (cytosol)
   Genes: hisI

4. Phosphoribosyl-AMP cyclohydrolase (PRAMPC), EC 3.5.4.19
   H2O + 1-(5-Phosphoribosyl)-AMP → 1-(5-Phosphoribosyl)-5-[(5-phosphoribosylamino)methylideneamino]imidazole-4-carboxamide  (cytosol)
   Genes: hisI

5. 1-(5-phosphoribosyl)-5-[(5-phosphoribosylamino)methylideneamino)imidazole-4-carboxamide isomerase (PRMICI), EC 5.3.1.16
   1-(5-Phosphoribosyl)-5-[(5-phosphoribosylamino)methylideneamino]imidazole-4-carboxamide ⇌ 5-[(5-phospho-1-deoxyribulos-1-ylamino)methylideneamino]-1-(5-phosphoribosyl)imidazole-4-carboxamide  (cytosol)
   Genes: hisA

6. Imidazole-glycerol-3-phosphate synthase (IG3PS), EC 2.4.2.-, 4.1.3.-, 4.3.2.
   L-Glutamine + 5-[(5-phospho-1-deoxyribulos-1-ylamino)methylideneamino]-1-(5-phosphoribosyl)imidazole-4-carboxamide → 5-Amino-1-(5-Phospho-D-ribosyl)imidazole-4-carboxamide + D-erythro-1-(Imidazol-4-yl)glycerol 3-phosphate + L-Glutamate + H+  (cytosol)
   Genes: hisH and hisF

7. Imidazoleglycerol-phosphate dehydratase (IGPDH), EC 4.2.1.19
   D-erythro-1-(Imidazol-4-yl)glycerol 3-phosphate → H2O + 3-(Imidazol-4-yl)-2-oxopropyl phosphate  (cytosol)
   Genes: hisB

8. Histidinol-phosphate transaminase (HSTPT), EC 2.6.1.9
   L-Glutamate + 3-(Imidazol-4-yl)-2-oxopropyl phosphate → 2-Oxoglutarate + L-Histidinol phosphate  (cytosol)
   Genes: hisC

9. Histidinol-phosphatase (HISTP), EC 3.1.3.15
   H2O + L-Histidinol phosphate → L-Histidinol + Phosphate  (cytosol)
   Genes: hisB

10. Histidinol dehydrogenase (HISTD), EC 1.1.1.23
   H2O + L-Histidinol + 2 Nicotinamide adenine dinucleotide → 3 H+ + L-Histidine + 2 Nicotinamide adenine dinucleotide - reduced  (cytosol)
   Genes: hisD

Genes: hisG, hisD, hisB, hisC, hisH, hisF, hisI, hisA, prs